Cell Envelope Biosynthesis in an organism or community that the file does not name
Subsystem of Pan_Lac_Representatives-bigg2-Ila (Chrats-Melkonian/mi_cheese), a genome-scale metabolic model of an organism or community that the file does not name. It holds 4 reactions and 4 genes.

reaction | equation | compartment | EC | gene rule | PMID
UDPgalactopyranose mutase | UDPgalactose -> UDP-D-galacto-1,4-furanose | cytosol | 5.4.99.9 | OG1518_CHCC7249_00838 | -
Glucose 1 phosphate thymidylyltransferase | DTTP + H+ + D-Glucose 1-phosphate -> Diphosphate + DTDPglucose | cytosol | - | OG1304_CHCC11553_00554 | -
DTDPglucose 4 6 dehydratase | DTDPglucose -> H2O + DTDP-4-dehydro-6-deoxy-D-glucose | cytosol | - | OG1468_CHCC6086_00393 | -
DTDP-4-dehydrorhamnose 3,5-epimerase | DTDP-4-dehydro-6-deoxy-D-glucose <-> DTDP-4-dehydro-6-deoxy-L-mannose | cytosol | 5.1.3.13 | OG1487_CHCC3370_00361 | -